AGORA2 Streptococcus parauberis KCTC 11537: Citric acid cycle
Organism: Streptococcus parauberis KCTC 11537
6 reactions and 10 genes.

- Citrate => Acetate + Oxaloacetate in the cytosol. Citrate Lyase (EC 4.1.3.6), encoded by g.3766.peg.389 or g.3766.peg.42 or g.3766.peg.520.
- ITP(3-) + Oxaloacetate => Carbon dioxide + IDP(3-) + Phosphoenolpyruvate in the cytosol. ITP oxaloacetate carboxy lyase adding ITP phosphoenolpyruvate forming, irreversible, encoded by g.3766.peg.2086.
- ATP + Oxaloacetate => ADP + Carbon dioxide + Phosphoenolpyruvate in the cytosol. phosphoenolpyruvate carboxykinase (EC 4.1.1.49), encoded by 936154.3.138_20.peg.
- L-malate + Nicotinamide adenine dinucleotide => Carbon dioxide + Nicotinamide adenine dinucleotide - reduced + Pyruvate in the cytosol. malic enzyme (NAD) (EC 1.1.1.38), encoded by g.3766.peg.934 or g.3766.peg.2063.
- Fumarate + Ubiquinol-8 => Ubiquinone-8 + Succinate in the cytosol. fumarate reductase (EC 1.3.99.1), no gene assigned.
- Flavin adenine dinucleotide oxidized + Succinate <=> Flavin adenine dinucleotide reduced + Fumarate in the cytosol. succinate dehydrogenase (EC 1.3.5.2), encoded by (g.3766.peg.395 or g.3766.peg.2283) or g.3766.peg.373.